One subsystem of Lactobacillus gasseri 2016 (Tjmoutinho/Lactobacillus), a genome-scale metabolic model of Lactobacillus gasseri 2016: 12 reactions and 13 genes.
The model file names no subsystems; reactions are grouped by the subsystem or pathway that their identifiers have in BiGG, VMH, KEGG or MetaCyc, so a group may be only a fragment of its pathway.

1. ATP:D-ribose 5-phosphotransferase, EC 2.7.1.15
   ATP + D-Ribose <=> ADP + H+ + ribose-5-phosphate  (cytosol)
   Genes: 1346615_._3_._peg_._1184

2. ATP:D-ribose-5-phosphate diphosphotransferase, EC 2.7.6.1
   ATP + ribose-5-phosphate <=> AMP + H+ + PRPP  (cytosol)
   Genes: 1346615_._3_._peg_._1535 or 1346615_._3_._peg_._842

3. D-Ribose 1,5-phosphomutase, EC 5.4.2.2, 5.4.2.7
   Ribose 1-phosphate <=> ribose-5-phosphate  (cytosol)
   Genes: 1346615_._3_._peg_._847

4. ATP:2-dehydro-3-deoxy-D-gluconate 6-phosphotransferase, EC 2.7.1.178, 2.7.1.45
   ATP + 2-keto-3-deoxygluconate <=> ADP + H+ + 2-Keto-3-deoxy-6-phosphogluconate  (cytosol)
   Genes: 1346615_._3_._peg_._1320

5. ATP:(R)-glycerate 2-phosphotransferase, EC 2.7.1.-, 2.7.1.165, 2.7.1.31
   ATP + Glycerate <=> ADP + H+ + 2-Phospho-D-glycerate  (cytosol)
   Genes: 1346615_._3_._peg_._43

6. Deoxyribokinase, EC 2.7.1.15
   ADP + H+ + deoxyribose-5-phosphate <=> ATP + Thyminose  (cytosol)
   Genes: 1346615_._3_._peg_._1184

7. ATP:D-Gluconate 6-phosphotransferase, EC 2.7.1.12
   ATP + GLCN <=> ADP + H+ + 6-Phospho-D-gluconate  (cytosol)
   Genes: 1346615_._3_._peg_._974 or 1346615_._3_._peg_._974

8. 6-Phospho-D-gluconate:NADP+ 2-oxidoreductase (decarboxylating), EC 1.1.1.351, 1.1.1.44
   NADP + 6-Phospho-D-gluconate => NADPH + CO2 + D-Ribulose5-phosphate  (cytosol)
   Genes: 1346615_._3_._peg_._1425

9. D-Ribulose-5-phosphate 3-epimerase, EC 5.1.3.1
   D-Ribulose5-phosphate <=> D-Xylulose5-phosphate  (cytosol)
   Genes: 1346615_._3_._peg_._71 or 1346615_._3_._peg_._452

10. D-Xylulose 5-phosphate D-glyceraldehyde-3-phosphate-lyase (adding phosphate; acetyl-phosphate-forming), EC 4.1.2.22, 4.1.2.9
   Phosphate + D-Xylulose5-phosphate => H2O + Glyceraldehyde3-phosphate + Acetylphosphate  (cytosol)
   Genes: 1346615_._3_._peg_._1190

11. beta-D-Glucose-6-phosphate:NADP+ 1-oxoreductase, EC 1.1.1.49
   NADP + beta-D-Glucose 6-phosphate <=> NADPH + H+ + 6-phospho-D-glucono-1-5-lactone  (cytosol)
   Genes: 1346615_._3_._peg_._1045

12. 6-Phospho-D-glucono-1,5-lactone lactonohydrolase, EC 3.1.1.31
   H2O + 6-phospho-D-glucono-1-5-lactone => H+ + 6-Phospho-D-gluconate  (cytosol)
   Genes: 1346615_._3_._peg_._671

Subsystem: Pentose phosphate pathway